One subsystem of Latilactobacillus_curvatus_ELA214060_testmultiplegenomes (TheMEMOLab/SalmonMicrobialGenomeAtlas_SMGA), a genome-scale metabolic model of Latilactobacillus curvatus: 10 reactions and 9 genes.
The model file names no subsystems; reactions are grouped by the subsystem or pathway that their identifiers have in BiGG, VMH, KEGG or MetaCyc, so a group may be only a fragment of its pathway.

1. Mevalonate NADP plus oxidoreductase CoA acylating, EC 1.1.1.34
   2 H+ + 2 Nicotinamide adenine dinucleotide phosphate - reduced + Hydroxymethylglutaryl CoA → 2 Nicotinamide adenine dinucleotide phosphate + Coenzyme A + mev_R  (cytosol)
   Genes: Latilactobacillus_curvatus_ELA214060__testmultiplegenomes.RAST.CDS.757

2. ATP R mevalonate 5 phosphotransferase, EC 2.7.1.36
   ATP + mev_R → ADP + H+ + R 5 Phosphomevalonate  (cytosol)
   Genes: Latilactobacillus_curvatus_ELA214060__testmultiplegenomes.RAST.CDS.1324

3. ATP R 5 phosphomevalonate phosphotransferase, EC 2.7.4.2
   ATP + H+ + R 5 Phosphomevalonate → ADP + R 5 Diphosphomevalonate  (cytosol)
   Genes: Latilactobacillus_curvatus_ELA214060__testmultiplegenomes.RAST.CDS.1322

4. ATP R 5 diphosphomevalonate carboxy lyase adding ATP isopentenyl diphosphate forming, EC 4.1.1.33
   ATP + R 5 Diphosphomevalonate → ADP + Phosphate + CO2 + Isopentenyl diphosphate  (cytosol)
   Genes: Latilactobacillus_curvatus_ELA214060__testmultiplegenomes.RAST.CDS.1323

5. Isopentenyl diphosphate delta3 delta2 isomerase, EC 5.3.3.2
   Isopentenyl diphosphate ⇌ Dimethylallyl diphosphate  (cytosol)
   Genes: Latilactobacillus_curvatus_ELA214060__testmultiplegenomes.RAST.CDS.1321

6. GPPSYN RXN, EC 2.5.1.1
   Isopentenyl diphosphate + Dimethylallyl diphosphate → H+ + Diphosphate + Geranyl diphosphate  (cytosol)
   Genes: unknown gene

7. Geranyl diphosphate isopentenyl diphosphate geranyltrans transferase, EC 2.5.1.10
   Isopentenyl diphosphate + Geranyl diphosphate → H+ + Diphosphate + Farnesyl diphosphate  (cytosol)
   Genes: Latilactobacillus_curvatus_ELA214060__testmultiplegenomes.RAST.CDS.949

8. 2E 6E farnesyl diphosphate isopentenyl diphosphate farnesyltranstransferase adding 4 isopentenyl units, EC 2.5.1.30
   4 Isopentenyl diphosphate + Farnesyl diphosphate → 4 H+ + 4 Diphosphate + All-trans-Heptaprenyl diphosphate  (cytosol)
   Genes: Latilactobacillus_curvatus_ELA214060__testmultiplegenomes.RAST.CDS.330 or Latilactobacillus_curvatus_ELA214060__testmultiplegenomes.RAST.CDS.329

9. 2E 6E farnesyl diphosphate isopentenyl diphosphate cistransferase adding 8 isopentenyl units, EC 2.5.1.31
   7 Isopentenyl diphosphate + Trans,trans,cis-Geranylgeranyl diphosphate → 7 H+ + 7 Diphosphate + Undecaprenyl diphosphate  (cytosol)
   Genes: unknown gene

10. ATP 4 Cytidine 5 diphospho 2 C methyl D erythritol 2 phosphotransferase, EC 2.7.1.148
   ATP + 4-(cytidine 5'-diphospho)-2-C-methyl-D-erythritol → ADP + H+ + 2-phospho-4-(cytidine 5'-diphospho)-2-C-methyl-D-erythritol  (cytosol)
   Genes: Latilactobacillus_curvatus_ELA214060__testmultiplegenomes.RAST.CDS.387

Subsystem: Terpenoid backbone biosynthesis